Pathway: Porphyrin metabolism - Rhodococcus sp. PD04
KEGG pathway rhpd00860
Organism: Rhodococcus sp. PD04 (Prokaryotes > Bacteria > Actinomycetota > Rhodococcus)
Derived from the reference map by orthology, which does not show that the pathway is active here.
Only part of this genome's gene assignments is listed here.
Class: Metabolism > Metabolism of cofactors and vitamins

Porphyrins are a group of chemical compounds with the backbone ring structure consisting of four linked pyrrole units. Metal complexes of porphyrins, as well as those of corrinoids with the one-carbon shorter ring structure, play important biological roles. They include iron-containing heme, magnesium-containing chlorophyll, nickel-containing coenzyme F430 and cobalt-containing cobamide (such as vitamin B12 coenzyme) as shown in this map.

## Cobalamin biosynthesis, cobyrinate a,c-diamide => cobalamin (module M00122, complete in this genome)
Step 1: Cob(II)yrinate a,c diamide => Adenosyl cobyrinate a,c diamide. 2 ATP + 2 Cob(II)yrinate a,c diamide + [Reduced NADPH---hemoprotein reductase] <=> 2 Triphosphate + 2 Adenosyl cobyrinate a,c diamide + [Oxidized NADPH---hemoprotein reductase] (R12184, EC 2.5.1.17). Catalysed by cob(I)alamin adenosyltransferase: U9J23_08465; cob(I)alamin adenosyltransferase: cobO (U9J23_19210).
Step 2: Adenosyl cobyrinate a,c diamide => Adenosyl cobyrinate hexaamide. Adenosyl cobyrinate a,c diamide + 4 L-Glutamine + 4 ATP + 4 H2O <=> Adenosyl cobyrinate hexaamide + 4 L-Glutamate + 4 Orthophosphate + 4 ADP (R05225, EC 6.3.5.10). Catalysed by adenosylcobyric acid synthase: U9J23_19255.
Step 3: Adenosyl cobyrinate hexaamide => Adenosyl cobinamide. ATP + Adenosyl cobyrinate hexaamide + (R)-1-Aminopropan-2-ol <=> ADP + Orthophosphate + Adenosyl cobinamide (R07302, EC 6.3.1.10). Catalysed by adenosylcobinamide-phosphate synthase: U9J23_19220.
Step 4: Adenosyl cobinamide => Adenosyl cobinamide phosphate. Adenosyl cobinamide + ATP <=> Adenosyl cobinamide phosphate + ADP (R05221, EC 2.7.1.156). Catalysed by adenosylcobinamide kinase / adenosylcobinamide-phosphate guanylyltransferase: cobU (U9J23_18975). Alternatively: Adenosyl cobinamide + GTP <=> Adenosyl cobinamide phosphate + GDP (R06558, EC 2.7.1.156). Catalysed by adenosylcobinamide kinase / adenosylcobinamide-phosphate guanylyltransferase: cobU.
Alternative to steps 3-4: Adenosyl cobyrinate hexaamide => Adenosyl cobinamide phosphate. Adenosyl cobyrinate hexaamide + D-1-Aminopropan-2-ol O-phosphate + ATP <=> Adenosyl cobinamide phosphate + ADP + Orthophosphate (R06529, EC 6.3.1.10). Catalysed by adenosylcobinamide-phosphate synthase: U9J23_19220.
Step 5: Adenosyl cobinamide phosphate => Adenosine-GDP-cobinamide. Adenosyl cobinamide phosphate + GTP <=> Adenosine-GDP-cobinamide + Diphosphate (R05222, EC 2.7.7.62). Catalysed by adenosylcobinamide kinase / adenosylcobinamide-phosphate guanylyltransferase: cobU.
Step 6: New starting compound: Dimethylbenzimidazole => N1-(5-Phospho-alpha-D-ribosyl)-5,6-dimethylbenzimidazole. Nicotinate D-ribonucleotide + Dimethylbenzimidazole <=> Nicotinate + N1-(5-Phospho-alpha-D-ribosyl)-5,6-dimethylbenzimidazole + H+ (R04148, EC 2.4.2.21). Catalysed by nicotinate-nucleotide--dimethylbenzimidazole phosphoribosyltransferase: cobT (U9J23_14700).
Step 7: N1-(5-Phospho-alpha-D-ribosyl)-5,6-dimethylbenzimidazole => alpha-Ribazole. N1-(5-Phospho-alpha-D-ribosyl)-5,6-dimethylbenzimidazole + H2O <=> alpha-Ribazole + Orthophosphate (R04594, EC 3.1.3.73). Catalysed by ribonuclease H / adenosylcobalamin/alpha-ribazole phosphatase: U9J23_14835.
Step 8: Adenosine-GDP-cobinamide + alpha-Ribazole => Cobamide coenzyme. Cobamide coenzyme + GMP <=> Adenosine-GDP-cobinamide + alpha-Ribazole (R05223, EC 2.7.8.26). Catalysed by adenosylcobinamide-GDP ribazoletransferase: U9J23_14705.

## Heme biosynthesis, bacteria, glutamyl-tRNA => coproporphyrin III => heme (module M00926, complete in this genome)
Step 1: L-Glutamyl-tRNA(Glu) => (S)-4-Amino-5-oxopentanoate. L-Glutamyl-tRNA(Glu) + NADPH + H+ <=> (S)-4-Amino-5-oxopentanoate + tRNA(Glu) + NADP+ (R04109, EC 1.2.1.70). Catalysed by glutamyl-tRNA reductase: U9J23_18035.
Step 2: (S)-4-Amino-5-oxopentanoate => 5-Aminolevulinate. 5-Aminolevulinate <=> (S)-4-Amino-5-oxopentanoate (R02272, EC 5.4.3.8). Catalysed by glutamate-1-semialdehyde 2,1-aminomutase: U9J23_00985, hemL (U9J23_18000).
Step 3: 5-Aminolevulinate => Porphobilinogen. 2 5-Aminolevulinate <=> Porphobilinogen + 2 H2O (R00036, EC 4.2.1.24). Catalysed by porphobilinogen synthase: hemB (U9J23_18020).
Step 4: Porphobilinogen => Hydroxymethylbilane. 4 Porphobilinogen + H2O <=> Hydroxymethylbilane + 4 Ammonia (R00084, EC 2.5.1.61). Catalysed by hydroxymethylbilane synthase: hemC (U9J23_18030).
Step 5: Hydroxymethylbilane => Uroporphyrinogen III. Hydroxymethylbilane <=> Uroporphyrinogen III + H2O (R03165, EC 4.2.1.75). Catalysed by uroporphyrinogen-III synthase: U9J23_16120; uroporphyrinogen III methyltransferase / synthase: U9J23_18025.
Step 6: Uroporphyrinogen III => Coproporphyrinogen III. Uroporphyrinogen III <=> Coproporphyrinogen III + 4 CO2 (R03197, EC 4.1.1.37). Catalysed by uroporphyrinogen decarboxylase: hemE (U9J23_10430).
Step 7: Coproporphyrinogen III => Coproporphyrin III. Coproporphyrinogen III + 3 Oxygen <=> Coproporphyrin III + 3 Hydrogen peroxide (R04178, EC 1.3.3.15). Catalysed by protoporphyrinogen/coproporphyrinogen III oxidase: U9J23_10435.
Step 8: Coproporphyrin III => Fe-coproporphyrin III. Fe-coproporphyrin III + 2 H+ <=> Coproporphyrin III + Fe2+ (R11329, EC 4.99.1.9). Catalysed by protoporphyrin/coproporphyrin ferrochelatase: U9J23_11240.
Step 9: Fe-coproporphyrin III => Heme. Fe-coproporphyrin III + 2 Hydrogen peroxide <=> Heme + 2 CO2 + 4 H2O (R11522, EC 1.3.98.5). Catalysed by hydrogen peroxide-dependent heme synthase: hemQ (U9J23_10440).

## Siroheme biosynthesis, glutamyl-tRNA => siroheme (module M00846, complete in this genome)
Step 1: L-Glutamyl-tRNA(Glu) => (S)-4-Amino-5-oxopentanoate. Reaction R04109 (U9J23_18035), as in step 1 of module M00926.
Step 2: (S)-4-Amino-5-oxopentanoate => 5-Aminolevulinate. Reaction R02272 (U9J23_00985, hemL), as in step 2 of module M00926.
Step 3: 5-Aminolevulinate => Porphobilinogen. Reaction R00036 (hemB), as in step 3 of module M00926.
Step 4: Porphobilinogen => Hydroxymethylbilane. Reaction R00084 (hemC), as in step 4 of module M00926.
Step 5: Hydroxymethylbilane => Uroporphyrinogen III. Reaction R03165 (U9J23_16120, U9J23_18025), as in step 5 of module M00926.
Step 6: Uroporphyrinogen III => Precorrin 2. 2 S-Adenosyl-L-methionine + Uroporphyrinogen III <=> 2 S-Adenosyl-L-homocysteine + Precorrin 2 (R03194, EC 2.1.1.107). Catalysed by uroporphyrin-III C-methyltransferase / precorrin-2 dehydrogenase / sirohydrochlorin ferrochelatase: cobA (U9J23_09755); uroporphyrinogen III methyltransferase / synthase: U9J23_18025.
Step 7: Precorrin 2 => Sirohydrochlorin. Precorrin 2 + NAD+ <=> Sirohydrochlorin + NADH + H+ (R03947, EC 1.3.1.76). Catalysed by uroporphyrin-III C-methyltransferase / precorrin-2 dehydrogenase / sirohydrochlorin ferrochelatase: cobA.
Step 8: Sirohydrochlorin => Siroheme. Siroheme + 2 H+ <=> Fe2+ + Sirohydrochlorin (R02864, EC 4.99.1.4). Catalysed by uroporphyrin-III C-methyltransferase / precorrin-2 dehydrogenase / sirohydrochlorin ferrochelatase: cobA.

## Cobalamin biosynthesis, aerobic, uroporphyrinogen III => precorrin 2 => cobyrinate a,c-diamide (module M00925, partly present)
Step 1: Uroporphyrinogen III => Precorrin 2. Reaction R03194 (cobA, U9J23_18025), as in step 6 of module M00846.
Step 2: Precorrin 2 => Precorrin 3A. S-Adenosyl-L-methionine + Precorrin 2 <=> S-Adenosyl-L-homocysteine + Precorrin 3A + H+ (R03948, EC 2.1.1.130). Catalysed by precorrin-2 C20-methyltransferase / precorrin-3B C17-methyltransferase: U9J23_19180.
Step 3: Precorrin 3A => Precorrin 3B. Precorrin 3A + Oxygen + NADH + H+ <=> Precorrin 3B + NAD+ + H2O (R05217, EC 1.14.13.83). Catalysed by precorrin-3B synthase: U9J23_12975, U9J23_19170.
Step 4: Precorrin 3B => Precorrin 4. S-Adenosyl-L-methionine + Precorrin 3B <=> S-Adenosyl-L-homocysteine + Precorrin 4 (R05180, EC 2.1.1.131). Catalysed by precorrin-2 C20-methyltransferase / precorrin-3B C17-methyltransferase: U9J23_19180.
Step 5: Precorrin 4 => Precorrin 5. S-Adenosyl-L-methionine + Precorrin 4 <=> S-Adenosyl-L-homocysteine + Precorrin 5 (R05181, EC 2.1.1.133). Catalysed by precorrin-4/cobalt-precorrin-4 C11-methyltransferase: U9J23_19195.
Step 6: Precorrin 5 => Precorrin 6X. Precorrin 6X + Acetate + S-Adenosyl-L-homocysteine <=> Precorrin 5 + S-Adenosyl-L-methionine + H2O (R05219, EC 2.1.1.152). Catalysed by precorrin-6A synthase: cobF (U9J23_19160).
Step 7: Precorrin 6X => Precorrin 6Y. Precorrin 6Y + NADP+ <=> Precorrin 6X + NADPH + H+ (R05150, EC 1.3.1.54). Catalysed by precorrin-6A/cobalt-precorrin-6A reductase: U9J23_19250.
Step 8: Precorrin 6Y => Precorrin 8X. 2 S-Adenosyl-L-methionine + Precorrin 6Y <=> 2 S-Adenosyl-L-homocysteine + Precorrin 8X + CO2 (R05149, EC 2.1.1.132). Catalysed by precorrin-6B C5,15-methyltransferase / cobalt-precorrin-6B C5,C15-methyltransferase: cbiE (U9J23_19200).
Step 9: Precorrin 8X <=> Hydrogenobyrinate (R05177, EC 5.4.99.61). Catalysed by precorrin-8X/cobalt-precorrin-8 methylmutase: U9J23_19175.
Step 10: Hydrogenobyrinate => Hydrogenobyrinate a,c diamide. Hydrogenobyrinate + 2 L-Glutamine + 2 ATP + 2 H2O <=> Hydrogenobyrinate a,c diamide + 2 Orthophosphate + 2 L-Glutamate + 2 ADP (R05224, EC 6.3.5.9). Catalysed by cobyrinic acid a,c-diamide synthase: U9J23_19215.
Step 11: Hydrogenobyrinate a,c diamide => Cob(II)yrinate a,c diamide. Hydrogenobyrinate a,c diamide + Cobalt ion + ATP + H2O <=> Cob(II)yrinate a,c diamide + Orthophosphate + ADP + H+ (R05227, EC 6.6.1.2). Catalysed by cobaltochelatase CobN: cobN (U9J23_19165).

## Heme biosynthesis, plants and bacteria, glutamate => heme (module M00121, partly present)
Step 1: L-Glutamate => L-Glutamyl-tRNA(Glu). tRNA(Glu) + L-Glutamate + ATP <=> L-Glutamyl-tRNA(Glu) + Diphosphate + AMP (R05578, EC 6.1.1.17). Catalysed by glutamyl-tRNA synthetase: gluQRS (U9J23_01620), gltX (U9J23_15395).
Step 2: L-Glutamyl-tRNA(Glu) => (S)-4-Amino-5-oxopentanoate. Reaction R04109 (U9J23_18035), as in step 1 of module M00926.
Step 3: (S)-4-Amino-5-oxopentanoate => 5-Aminolevulinate. Reaction R02272 (U9J23_00985, hemL), as in step 2 of module M00926.
Step 4: 5-Aminolevulinate => Porphobilinogen. Reaction R00036 (hemB), as in step 3 of module M00926.
Step 5: Porphobilinogen => Hydroxymethylbilane. Reaction R00084 (hemC), as in step 4 of module M00926.
Step 6: Hydroxymethylbilane => Uroporphyrinogen III. Reaction R03165 (U9J23_16120, U9J23_18025), as in step 5 of module M00926.
Step 7: Uroporphyrinogen III => Coproporphyrinogen III. Reaction R03197 (hemE), as in step 6 of module M00926.
Step 8: Coproporphyrinogen III => Protoporphyrinogen IX. Reaction R03220 or R06895.
Step 9: Protoporphyrinogen IX => Protoporphyrin. Protoporphyrinogen IX + 3 Oxygen <=> Protoporphyrin + 3 Hydrogen peroxide (R03222, EC 1.3.3.4). Catalysed by protoporphyrinogen/coproporphyrinogen III oxidase: U9J23_10435. Alternatively: Protoporphyrinogen IX + 3 Quinone <=> Protoporphyrin + 3 Hydroquinone (R09489, EC 1.3.5.3). Catalysed by menaquinone-dependent protoporphyrinogen oxidase: U9J23_04075.
Step 10: Protoporphyrin => Heme. Protoporphyrin + Fe2+ <=> Heme + 2 H+ (R00310, EC 4.98.1.1). Catalysed by protoporphyrin/coproporphyrin ferrochelatase: U9J23_11240.

## Further reactions
Cobalt-sirohydrochlorin => Cobalt-factor III. Cobalt-sirohydrochlorin + S-Adenosyl-L-methionine <=> Cobalt-factor III + S-Adenosyl-L-homocysteine (R05808, EC 2.1.1.151). Catalysed by precorrin-2 C20-methyltransferase / precorrin-3B C17-methyltransferase: U9J23_19180.
Cobalt-precorrin 4 => Cobalt-precorrin 5A. Cobalt-precorrin 4 + S-Adenosyl-L-methionine <=> Cobalt-precorrin 5A + S-Adenosyl-L-homocysteine (R05810, EC 2.1.1.271). Catalysed by precorrin-4/cobalt-precorrin-4 C11-methyltransferase: U9J23_19195.
Cobalt-precorrin 6 => Cobalt-dihydro-precorrin 6. Cobalt-precorrin 6 + NADH + H+ <=> Cobalt-dihydro-precorrin 6 + NAD+ (R05812, EC 1.3.1.106). Catalysed by precorrin-6A/cobalt-precorrin-6A reductase: U9J23_19250.
Cobalt-dihydro-precorrin 6 => Cobalt-precorrin 7. Cobalt-dihydro-precorrin 6 + S-Adenosyl-L-methionine <=> Cobalt-precorrin 7 + S-Adenosyl-L-homocysteine + CO2 (R07774, EC 2.1.1.196). Catalysed by precorrin-6B C5,15-methyltransferase / cobalt-precorrin-6B C5,C15-methyltransferase: cbiE.
Cobalt-precorrin 7 => Cobalt-precorrin 8. Cobalt-precorrin 7 + S-Adenosyl-L-methionine <=> Cobalt-precorrin 8 + S-Adenosyl-L-homocysteine (R07775, EC 2.1.1.289). Catalysed by precorrin-6B C5,15-methyltransferase / cobalt-precorrin-6B C5,C15-methyltransferase: cbiE.
Cobalt-precorrin 8 <=> Cobyrinate (R05814, EC 5.4.99.60). Catalysed by precorrin-8X/cobalt-precorrin-8 methylmutase: U9J23_19175.
Cobyrinate => Cob(II)yrinate a,c diamide. Cobyrinate + 2 L-Glutamine + 2 ATP + 2 H2O <=> Cob(II)yrinate a,c diamide + 2 L-Glutamate + 2 ADP + 2 Orthophosphate (R05815, EC 6.3.5.11). Catalysed by cobyrinic acid a,c-diamide synthase: U9J23_19215.
Cob(I)yrinate a,c diamide => Adenosyl cobyrinate a,c diamide. Cob(I)yrinate a,c diamide + ATP <=> Adenosyl cobyrinate a,c diamide + Triphosphate (R05220, EC 2.5.1.17). Catalysed by cob(I)alamin adenosyltransferase: U9J23_08465; cob(I)alamin adenosyltransferase: cobO.
Uroporphyrinogen I => Coproporphyrinogen I. Uroporphyrinogen I <=> Coproporphyrinogen I + 4 CO2 (R04972, EC 4.1.1.37). Catalysed by uroporphyrinogen decarboxylase: hemE.
Protoporphyrin => Magnesium protoporphyrin. ATP + Protoporphyrin + Magnesium cation + H2O <=> ADP + Orthophosphate + Magnesium protoporphyrin + 2 H+ (R03877, EC 6.6.1.1). Catalysed by magnesium chelatase subunit D: U9J23_19205; magnesium chelatase subunit I: U9J23_05105.
Fe2+ => Fe3+. Oxygen + 4 Fe2+ + 4 H+ <=> 4 Fe3+ + 2 H2O (R00078, EC 1.16.3.1). Catalysed by bacterioferritin: bfr (U9J23_23630); bacterioferritin B: U9J23_00700; multicopper oxidase: U9J23_00590.
Heme => Heme O. Heme + H2O + trans,trans-Farnesyl diphosphate <=> Heme O + Diphosphate (R07411, EC 2.5.1.141). Catalysed by heme o synthase: U9J23_11105.
Heme O => Heme A. Heme O + H2O + 2 Acceptor <=> Heme A + 2 Reduced acceptor (R07412, EC 1.17.99.9). Catalysed by heme a synthase: U9J23_11120.
Heme => Biliverdin + Fe2+. Heme + 6 Reduced ferredoxin + 3 Oxygen + 6 H+ <=> Biliverdin + Fe2+ + CO + 6 Oxidized ferredoxin + 3 H2O (R11579, EC 1.14.15.20). Catalysed by heme oxygenase (biliverdin-producing, ferredoxin): U9J23_11610.
Heme => Biliverdin-IX-delta + Fe2+. Heme + 3 Reduced acceptor + 3 Oxygen <=> Biliverdin-IX-delta + CO + Fe2+ + 3 Acceptor + 3 H2O (R11816, EC 1.14.99.58). Catalysed by heme oxygenase (biliverdin-IX-beta and delta-forming): U9J23_11900.
Heme => Biliverdin-IX-beta + Fe2+. Heme + 3 Reduced acceptor + 3 Oxygen <=> Biliverdin-IX-beta + CO + Fe2+ + 3 Acceptor + 3 H2O (R11817, EC 1.14.99.58). Catalysed by heme oxygenase (biliverdin-IX-beta and delta-forming): U9J23_11900.
Cob(I)alamin => Cobamide coenzyme. ATP + Cob(I)alamin <=> Triphosphate + Cobamide coenzyme (R01492, EC 2.5.1.17). Catalysed by cob(I)alamin adenosyltransferase: U9J23_08465; cob(I)alamin adenosyltransferase: cobO.
Cobinamide => Adenosyl cobinamide. ATP + Cobinamide <=> Triphosphate + Adenosyl cobinamide (R07268, EC 2.5.1.17). Catalysed by cob(I)alamin adenosyltransferase: U9J23_08465; cob(I)alamin adenosyltransferase: cobO.

## Modules complete in this genome
Cobalamin biosynthesis, cobyrinate a,c-diamide => cobalamin (M00122)
Siroheme biosynthesis, glutamyl-tRNA => siroheme (M00846)
Heme biosynthesis, bacteria, glutamyl-tRNA => coproporphyrin III => heme (M00926)
